Chloroalkane and chloroalkene degradation - Undibacterium sp. YM2
KEGG pathway uny00625
Organism: Undibacterium sp. YM2 (Prokaryotes > Bacteria > Betaproteobacteria > Undibacterium)
Projected from a reference pathway through KEGG orthologs, so not all of it need apply to this organism.
Only part of this genome's gene assignments is listed here.
Class: Metabolism > Xenobiotics biodegradation and metabolism

## Reactions
Chloroacetic acid => Glycolate. Chloroacetic acid + H2O <=> Glycolate + Hydrochloric acid (R05287, EC 3.8.1.2). Catalysed by 2-haloacid dehalogenase: dheII (UNDYM_3228).
trans-3-Chloro-2-propene-1-ol => trans-3-Chloroallyl aldehyde. trans-3-Chloro-2-propene-1-ol + NAD+ <=> trans-3-Chloroallyl aldehyde + NADH + H+ (R05233, EC 1.1.1.1). Catalysed by S-(hydroxymethyl)glutathione dehydrogenase / alcohol dehydrogenase: adhI (UNDYM_0351).
cis-3-Chloro-2-propene-1-ol => cis-3-Chloroallyl aldehyde. cis-3-Chloro-2-propene-1-ol + NAD+ <=> cis-3-Chloroallyl aldehyde + NADH + H+ (R05234, EC 1.1.1.1). Catalysed by S-(hydroxymethyl)glutathione dehydrogenase / alcohol dehydrogenase: adhI.
